Cardiolipin Biosynthesis CL(14:1(9Z)/16:1(9Z)/16:1(9Z)/16:1(11Z)) (SMP0010342, PW011200)

Organism: Saccharomyces cerevisiae
Category: Metabolite Pathway / Metabolic

Summary
The biosynthesis of cardiolipin (CL) begins in the endoplasmic reticulum. Glycerone phosphate interacts with an NADPH resulting in the release of NADP and glycerol 3-phosphate. Glycerol 3-phosphate reacts with glycerol-3-phosphate O-acyltransferase resulting in the release of 1-acyl-sn-glycerol 3-phosphate (lysophosphatidic acid or LysoPA). The resulting compound reacts with an acyl-CoA via lysophosphatidate acyltransferase, resulting in the release of a phosphatidic acid (PA or 1,2-diacyl-sn-glycerol 3-phosphate). Phosphatidic acid is transported to the mitochondrial outer membrane. Once in, it gets transported into the mitochondrial inner membrane. The phosphatidic acid reacts with cytidine triphosphate through a phosphatidate cytidyltransferase resulting in the release of a CDP-diacylglycerol (CDP-DG). The resulting compound reacts with a glycerol 3-phosphate through a CDP-diacylglycerol-glycerol-3-phosphate 3-phosphatidyltransferase resulting in the release of cytidine monophosphate and phosphatidylglycerophosphate (PGP). PGP reacts with phosphatidylglycerophosphatase GEP4 resulting in the release of phosphatidylglycerol (PG). PG reacts with a CDP-DG through a cardiolipin synthase resulting in the release of CL and cytidine monophosphate. Cardiolipin remodelling begins with the removal of an acyl chain to form 1-monolysocardiolipin (1-MLCL) via the lipase Cld1p. This is followed by the enzyme Taz1p transferring an acyl chain from a phospholipid (e.g. phosphatidylcholine) to reform cardiolipin.

Reactions and transport
1. Hydrogen Ion + Glycerone phosphate + NADPH => NADP + Glycerol 3-phosphate
2. (2E)-Hexadecenoyl-CoA + Glycerol 3-phosphate => Coenzyme A + 1-palmitoylglycerol 3-phosphate; catalysed by Glycerol-3-phosphate O-acyltransferase (GPT2, SCT1)
3. Palmityl-CoA + 1-palmitoylglycerol 3-phosphate => Coenzyme A + PA(14:1(9Z)/16:1(9Z)); catalysed by oleoyl-CoA: lysophosphatidate acyltransferase (LOA1, ALE1, TGL4, SLC1, TGL5)
4. Transport: PA(14:1(9Z)/16:1(9Z)) [Mitochondrial Outer Membrane] => PA(14:1(9Z)/16:1(9Z)) [Inner Membrane]; transporter: Ups1/Mdm35p heterodimer (UPS1, MDM35)
5. Transport: PA(14:1(9Z)/16:1(9Z)) [Endoplasmic Reticulum] => PA(14:1(9Z)/16:1(9Z)) [Mitochondrial Outer Membrane]; transporter: ERMES COMPLEX (MMM1, MDM12, MDM10, MDM34)
6. PA(14:1(9Z)/16:1(9Z)) + Cytidine triphosphate + Hydrogen Ion => CDP-DG(14:1(9Z)/16:1(9Z)) + Pyrophosphate; catalysed by Phosphatidate cytidylyltransferase (CDS1, TAM41); EC 2.7.7.41
7. CDP-DG(14:1(9Z)/16:1(9Z)) + Glycerol 3-phosphate => PGP(14:1(9Z)/16:1(9Z)) + Cytidine monophosphate + Hydrogen Ion; catalysed by CDP-diacylglycerol--glycerol-3-phosphate 3-phosphatidyltransferase (PGS1); EC 2.7.8.5
8. PGP(14:1(9Z)/16:1(9Z)) + Water => PG(14:1(9Z)/16:1(9Z)) + Phosphate; catalysed by Phosphatidylglycerophosphatase GEP4, mitochondrial (GEP4); EC 3.1.3.27
9. PG(14:1(9Z)/16:1(9Z)) + CDP-DG(16:1(9Z)/16:1(11Z)) => Cytidine monophosphate + CL(14:1(9Z)/16:1(9Z)/16:1(9Z)/16:1(11Z)) + Hydrogen Ion; catalysed by Cardiolipin synthase (CMP-forming) (CRD1); EC 2.7.8.41
10. CL(14:1(9Z)/16:1(9Z)/16:1(9Z)/16:1(11Z)) => CL(14:1(9Z)/16:1(9Z)/16:1(9Z)/16:1(11Z)) (the change is not specified)
11. CL(14:1(9Z)/16:1(9Z)/16:1(9Z)/16:1(11Z)) => 1-MLCL(0:0/16:0/16:0/16:0); catalysed by lipase Cldp1 (CENPK1137D_3078)
12. 1-MLCL(0:0/16:0/16:0/16:0) => 2-MLCL(16:0/16:0/16:0/0:0)
13. 2-MLCL(16:0/16:0/16:0/0:0) => 2-MLCL(16:0/16:0/16:0/0:0) (the change is not specified)
14. 2-MLCL(16:0/16:0/16:0/0:0) => CL(14:1(9Z)/16:1(9Z)/16:1(9Z)/16:1(11Z)); catalysed by transacylase Taz1p (CENPK1137D_1833)

Proteins
Glycerol-3-phosphate O-acyltransferase 2 (GPT2, P36148); Glycerol-3-phosphate O-acyltransferase 1 (SCT1, P32784); acyl-CoA:lyso-phospholipid acyltransferase (ALE1, Q08548); Probable 1-acyl-sn-glycerol-3-phosphate acyltransferase (SLC1, P33333); Lipase 4 (TGL4, P36165); Lysophosphatidic acid:oleoyl-CoA acyltransferase 1 (LOA1, Q06508); Lipase 5 (TGL5, Q12043); CDP-diacylglycerol--glycerol-3-phosphate 3-phosphatidyltransferase (PGS1, P25578); Phosphatidate cytidylyltransferase, mitochondrial (TAM41, P53230); Phosphatidylglycerophosphatase GEP4, mitochondrial (GEP4, P38812); Protein UPS1, mitochondrial (UPS1, Q05776); Mitochondrial distribution and morphology protein 34 (MDM34, P53083); Phosphatidate cytidylyltransferase (CDS1, P38221); Mitochondrial distribution and morphology protein 35 (MDM35, O60200); Maintenance of mitochondrial morphology protein 1 (MMM1, P41800); Mitochondrial distribution and morphology protein 10 (MDM10, P18409); Mitochondrial distribution and morphology protein 12 (MDM12, Q92328); Cardiolipin synthase (CMP-forming) (CRD1, Q07560); lipase Cldp1 (CENPK1137D_3078, N1P9W4); transacylase Taz1p (CENPK1137D_1833, N1NWI7)

Metabolites
(2E)-Hexadecenoyl-CoA; 1-MLCL(0:0/16:0/16:0/16:0); 1-palmitoylglycerol 3-phosphate; 2-MLCL(16:0/16:0/16:0/0:0); CDP-DG(14:1(9Z)/16:1(9Z)); CDP-DG(16:1(9Z)/16:1(11Z)); CL(14:1(9Z)/16:1(9Z)/16:1(9Z)/16:1(11Z)); Coenzyme A; Cytidine monophosphate; Cytidine triphosphate; Glycerol 3-phosphate; Glycerone phosphate; Hydrogen Ion; NADP; NADPH; PA(14:1(9Z)/16:1(9Z)); PG(14:1(9Z)/16:1(9Z)); PGP(14:1(9Z)/16:1(9Z)); Palmityl-CoA; Phosphate; Pyrophosphate; Water

References
PMID 8196651, PMID 7961476, PMID 15210723, PMID 7476212, PMID 8789261, PMID 9169874, PMID 11544256, PMID 8196765, PMID 24374639, PMID 7608137, PMID 1332308, PMID 8972579, PMID 8203164